One subsystem of YL44 (AGStecher/OMM12-Resource), a genome-scale metabolic model of Akkermansia muciniphila: 11 reactions and 6 genes.

1. hydrogen-carbonate:L-glutamine amido-ligase (ADP-forming, carbamate-phosphorylating), EC 6.3.5.5, 2.7.2.9
   H2O + 2 ATP + L-Glutamine + H2CO3 => Phosphate + 2 H+ + 2 ADP + L-Glutamate + Carbamoylphosphate  (cytosol)
   Genes: (QQR32744_1 or QQR33397_1) and QQR33396_1

2. Carbamoyl-phosphate:L-aspartate carbamoyltransferase, EC 2.1.3.2
   Carbamoylphosphate + L-Aspartate <=> Phosphate + H+ + N-Carbamoyl-L-aspartate  (cytosol)

3. (S)-Dihydroorotate amidohydrolase, EC 3.5.2.3
   H2O + S-Dihydroorotate <=> H+ + N-Carbamoyl-L-aspartate  (cytosol)
   Genes: QQR32274_1 or QQR34095_1

4. rxn07456, EC 6.3.5.5, 2.7.2.9
   NH3 + 2 ATP + H2CO3 => Phosphate + 2 H+ + 2 ADP + Carbamoylphosphate  (cytosol)
   Genes: (QQR32744_1 or QQR33397_1) and QQR33396_1

5. (S)-dihydroorotate:quinone oxidoreductase, EC 1.3.5.2
   S-Dihydroorotate + Ubiquinone-8 => Orotate + Ubiquinol-8  (cytosol)
   Genes: QQR32514_1

6. Orotidine-5'-phosphate:diphosphate phospho-alpha-D-ribosyl-transferase, EC 2.4.2.10
   PRPP + Orotate => PPi + H+ + Orotidylic acid  (cytosol)

7. orotidine-5'-phosphate carboxy-lyase (UMP-forming), EC 4.1.1.23
   H+ + Orotidylic acid => CO2 + UMP  (cytosol)

8. 5-fluorouridine monophosphate:diphosphate phospho-alpha-D-ribosyl-transferase, EC 2.4.2.10
   PRPP + 5-FU => PPi + 5-Fluorouridine monophosphate  (cytosol)

9. dihydroorotate dehydrogenase, EC 1.3.5.2
   S-Dihydroorotate + Menaquinone 7 => Orotate + mql7  (cytosol)
   Genes: QQR32514_1

10. dihydroorotate dehydrogenase, EC 1.3.5.2
   S-Dihydroorotate + methylmenaquinone 7 => Orotate + methymenaquinol 7  (cytosol)
   Genes: QQR32514_1

11. (S)-dihydroorotate:quinone oxidoreductase, EC 1.3.5.2
   S-Dihydroorotate + Chinone => Orotate + Quinol  (cytosol)
   Genes: QQR32514_1

Genes: QQR32744_1, QQR33397_1, QQR33396_1, QQR32274_1, QQR34095_1, QQR32514_1

Subsystem: UMP biosynthesis I